One subsystem of 1441379.3 (emmamglass/PATHGENN), a genome-scale metabolic model of Mycoplasmoides pneumoniae M29: 46 reactions and 18 genes.
The model file names no subsystems; reactions are grouped by the subsystem or pathway that their identifiers have in BiGG, VMH, KEGG or MetaCyc, so a group may be only a fragment of its pathway.
Identifiers like upr:UP3_c0081 are KEGG genes, often of other species, which seem to stand in for this genome's matching genes.

1. 2',3'-Cyclic UMP 3'-nucleotidohydrolase, EC 3.1.4.16
   2',3'-Cyclic UMP + H2O <-> 3'-UMP + H+  (cytosol)
   Genes: upr:UP3_c0081

2. 3'-nucleotidase (3'-UMP), EC 3.1.3.6
   H2O + 3'-UMP -> Phosphate + Uridine  (cytosol)
   Genes: upr:UP3_c0081

3. Cytidine Deaminase, EC 3.5.4.5
   H2O + H+ + Cytidine <-> NH3 + Uridine  (cytosol)
   Genes: mpn:MPN065

4. ITP:uridine 5'-phosphotransferase, EC 2.7.1.48
   ITP + Uridine <-> IDP + H+ + UMP  (cytosol)
   Genes: mpn:MPN561

5. ITP:cytidine 5'-phosphotransferase, EC 2.7.1.48
   ITP + Cytidine <-> CMP + H+ + IDP  (cytosol)
   Genes: mpn:MPN561

6. Ump Kinase, EC 2.7.4.14, 2.7.4.22, 2.7.4.4
   ATP + H+ + UMP <-> ADP + UDP  (cytosol)
   Genes: mpm:MPNA6320 or mpm:MPNA4760

7. Rxnqt-4150, EC 3.1.3.5
   H2O + UMP -> Uridine + Phosphate  (cytosol)
   Genes: upr:UP3_c0081

8. dUTP:uridine 5'-phosphotransferase, EC 2.7.1.48
   dUTP + Uridine <-> dUDP + H+ + UMP  (cytosol)
   Genes: mpn:MPN561

9. dGTP:uridine 5'-phosphotransferase, EC 2.7.1.48
   dGTP + Uridine <-> H+ + UMP + dGDP  (cytosol)
   Genes: mpn:MPN561

10. GTP:uridine 5'-phosphotransferase, EC 2.7.1.48
   GTP + Uridine <-> GDP + H+ + UMP  (cytosol)
   Genes: mpn:MPN561

11. UTP:uridine 5'-phosphotransferase, EC 2.7.1.48
   UTP + Uridine <-> UDP + H+ + UMP  (cytosol)
   Genes: mpn:MPN561

12. dCTP:uridine 5'-phosphotransferase, EC 2.7.1.48
   Uridine + dCTP <-> H+ + UMP + dCDP  (cytosol)
   Genes: mpn:MPN561

13. dTTP:uridine 5'-phosphotransferase, EC 2.7.1.48
   Uridine + TTP <-> H+ + UMP + dTDP  (cytosol)
   Genes: mpn:MPN561

14. ATP:uridine 5'-phosphotransferase, EC 2.7.1.48
   ATP + Uridine <-> ADP + H+ + UMP  (cytosol)
   Genes: mpn:MPN561

15. dATP:uridine 5'-phosphotransferase, EC 2.7.1.48
   dATP + Uridine <-> H+ + UMP + dADP  (cytosol)
   Genes: mpn:MPN561

16. dATP:cytidine 5'-phosphotransferase, EC 2.7.1.48
   dATP + Cytidine <-> CMP + H+ + dADP  (cytosol)
   Genes: mpn:MPN561

17. dTTP:cytidine 5'-phosphotransferase, EC 2.7.1.48
   TTP + Cytidine <-> dTDP + CMP + H+  (cytosol)
   Genes: mpn:MPN561

18. Thymidylate Kinase, EC 2.7.4.12, 2.7.4.13, 2.7.4.9
   ATP + H+ + dTMP <-> ADP + dTDP  (cytosol)
   Genes: mpn:MPN006

19. Cytidylate Kinase, EC 2.7.4.14, 2.7.4.25
   ATP + H+ + dCMP <-> dCDP + ADP  (cytosol)
   Genes: mpm:MPNA4760

20. dCTP:cytidine 5'-phosphotransferase, EC 2.7.1.48
   dCTP + Cytidine <-> CMP + H+ + dCDP  (cytosol)
   Genes: mpn:MPN561

21. 2'-Deoxycytidine diphosphate:oxidized-thioredoxin 2'-oxidoreductase, EC 1.17.4.1
   CDP + trdrd <-> H2O + dCDP + trdox  (cytosol)
   Genes: mpn:MPN322 or mpn:MPN324 or pzi:CWO85_01355

22. Thioredoxin Reductase (Nadph), EC 1.6.4.5, 1.8.1.9
   trdox + NADPH + H+ <-> trdrd + NADP  (cytosol)
   Genes: mpn:MPN240 or mkn:MKAN_27165

23. 2'-Deoxyuridine 5'-diphosphate:oxidized-thioredoxin, EC 1.17.4.1
   UDP + trdrd <-> H2O + dUDP + trdox  (cytosol)
   Genes: mpn:MPN322 or mpn:MPN324 or pzi:CWO85_01355

24. dUTP:cytidine 5'-phosphotransferase, EC 2.7.1.48
   dUTP + Cytidine <-> CMP + H+ + dUDP  (cytosol)
   Genes: mpn:MPN561

25. ATP:dUMP phosphotransferase, EC 2.7.4.4, 2.7.4.9
   ATP + H+ + dUMP <-> ADP + dUDP  (cytosol)
   Genes: mpn:MPN006

26. dGTP:cytidine 5'-phosphotransferase, EC 2.7.1.48
   dGTP + Cytidine <-> CMP + H+ + dGDP  (cytosol)
   Genes: mpn:MPN561

27. Uridine:Phosphate Alpha-D-Ribosyltransferase, EC 2.4.2.2, 2.4.2.3
   Phosphate + Uridine -> Uracil + Ribose 1-phosphate  (cytosol)

28. UMP diphosphorylase, EC 2.4.2.9
   Uracil + PRPP -> PPi + H+ + UMP  (cytosol)
   Genes: mpb:C985_0035

29. deoxyuridine:orthophosphate 2-deoxy-D-ribosyltransferase, EC 2.4.2.1, 2.4.2.23, 2.4.2.3
   Phosphate + Deoxyuridine <-> Uracil + deoxyribose-1-phosphate  (cytosol)
   Genes: mpn:MPN062 or mpn:MPN064

30. Thymidine:Phosphate Deoxy-Alpha-D-Ribosyltransferase, EC 2.4.2.2, 2.4.2.4
   Phosphate + Thymidine <-> Thymine + deoxyribose-1-phosphate  (cytosol)
   Genes: mpn:MPN064

31. Cytidine-5'-Monophosphate Phosphohydrolase, EC 3.1.3.5, 3.1.3.91
   H2O + CMP -> Cytidine + Phosphate  (cytosol)
   Genes: upr:UP3_c0081

32. UTP:cytidine 5'-phosphotransferase, EC 2.7.1.48
   UTP + Cytidine <-> UDP + CMP + H+  (cytosol)
   Genes: mpn:MPN561

33. ATP:cytidine 5'-phosphotransferase, EC 2.7.1.-, 2.7.1.213, 2.7.1.48
   ATP + Cytidine <-> ADP + CMP + H+  (cytosol)
   Genes: mpn:MPN561

34. GTP:cytidine 5'-phosphotransferase, EC 2.7.1.-, 2.7.1.48
   GTP + Cytidine <-> GDP + CMP + H+  (cytosol)
   Genes: mpn:MPN561

35. 2',3'-Cyclic CMP 3'-nucleotidohydrolase, EC 3.1.4.16
   2',3'-Cyclic CMP + H2O <-> 3'-CMP + H+  (cytosol)
   Genes: upr:UP3_c0081

36. 3'-nucleotidase (3'-cMP), EC 3.1.3.6
   H2O + 3'-CMP -> Phosphate + Cytidine  (cytosol)
   Genes: upr:UP3_c0081

37. Cytidylate Kinase, EC 2.7.4.14, 2.7.4.25
   ATP + CMP + H+ <-> CDP + ADP  (cytosol)
   Genes: mpm:MPNA4760

38. CARBPSYN-RXN, EC 6.3.5.5
   H2CO3 + H2O + 2 ATP + L-Glutamine -> Carbamoylphosphate + 2 ADP + Phosphate + L-Glutamate + 2 H+  (cytosol)
   Genes: haxi:HAALTHF_04080n

39. 5'-Nucleotidase (Dump), EC 3.1.3.5
   dUMP + H2O -> Deoxyuridine + Phosphate  (cytosol)
   Genes: upr:UP3_c0081

40. Deoxycytidine aminohydrolase, EC 3.5.4.14, 3.5.4.5
   H2O + H+ + Deoxycytidine <-> NH3 + Deoxyuridine  (cytosol)
   Genes: mpn:MPN065

41. ATP:deoxyuridine 5'-phosphotransferase, EC 2.7.1.21
   ATP + Deoxyuridine <-> ADP + H+ + dUMP  (cytosol)
   Genes: mpm:MPNA0440

42. 5,10-Methylenetetrahydrofolate:dUMP C-methyltransferase, EC 2.1.1.45
   5-10-Methylenetetrahydrofolate + dUMP -> dTMP + Dihydrofolate  (cytosol)
   Genes: mpn:MPN320

43. 5'-nucleotidase (dTMP), EC 3.1.3.35, 3.1.3.5
   dTMP + H2O -> Thymidine + Phosphate  (cytosol)
   Genes: upr:UP3_c0081

44. ATP:thymidine 5'-phosphotransferase, EC 2.7.1.21
   Thymidine + ATP <-> dTMP + ADP + H+  (cytosol)
   Genes: mpm:MPNA0440

45. 5'-Nucleotidase (Dcmp), EC 3.1.3.-, 3.1.3.5
   dCMP + H2O -> Deoxycytidine + Phosphate  (cytosol)
   Genes: upr:UP3_c0081

46. ATP:deoxycitidine 5'-phosphotransferase, EC 2.7.1.145, 2.7.1.74
   ATP + Deoxycytidine <-> ADP + H+ + dCMP  (cytosol)
   Genes: mpm:MPNA3860

Subsystem: Pyrimidine metabolism